One subsystem of Path2Models BMID000000140905, a genome-scale metabolic model of Homo sapiens: 14 reactions and 22 genes.
The model assigns no subsystems; reactions are grouped by the KEGG pathway of their KEGG reaction, so a group may be only a fragment of its pathway. Arrows are two-way because the pipeline did not curate directions.

1. Hydrogen selenide:NADP+ oxidoreductase, EC 1.8.1.2, 1.8.1.9
   2 H(+) + 3 H2O + 3 NADP(+) + hydrogen selenide <-> 5 H(+) + selenous acid + 3 NADPH  (intracellular)
   Genes: TXNRD2 or TXNRD3 or TXNRD1
   KEGG R03596

2. R09367
   H(+) + selenous acid + 4 glutathione <-> glutathione disulfide(2-) + 3 H2O + selenodiglutathione(2-)  (intracellular)
   KEGG R09367

3. ATP:selenide, water phosphotransferase, EC 2.7.9.3
   H2O + ATP + hydrogen selenide <-> H(+) + selenophosphate + AMP + phosphate  (intracellular)
   Genes: SEPHS2 or SEPHS1 or MetaCyc_HS11405_MONOMER or MetaCyc_HS11429_MONOMER or MetaCyc_HS01530_MONOMER or MetaCyc_HS17663_MONOMER
   KEGG R03595

4. selenophosphate:O-phospho-L-seryl-tRNA(Sec) selenium transferase, EC 2.9.1.2
   selenophosphate + H2O + O-Phosphoseryl-tRNA(Sec) <-> 2 phosphate + L-selenocysteinyl-tRNA(Sec)  (intracellular)
   Genes: SEPSECS
   KEGG R08224

5. L-methionine:methylselenopyruvate aminotransferase, EC 2.6.1.-
   Se-methyl-L-selenocysteine zwitterion + 4-methylthio-2-oxobutanoate <-> Methylselenopyruvate + L-methionine zwitterion  (intracellular)
   Genes: KYAT3 or KYAT1
   KEGG R09373

6. L-seryl-tRNA(Sec) kinase, EC 2.7.1.164
   ATP + L-seryl-tRNA(Sec) <-> O-Phosphoseryl-tRNA(Sec) + ADP  (intracellular)
   Genes: PSTK
   KEGG R08223

7. L-selenocysteine selenide-lyase (L-alanine-forming), EC 4.4.1.16
   H(+) + L-alanine zwitterion + an oxidized electron acceptor + hydrogen selenide <-> AH2 + L-selenocysteine zwitterion  (intracellular)
   Genes: SCLY or MetaCyc_HS05620_MONOMER
   KEGG R03599

8. ATP:selenate adenylyltransferase, EC 2.7.7.4
   2 H(+) + selenic acid + ATP <-> 2 H(+) + diphosphate(3-) + adenosine 5'-phosphoselenate  (intracellular)
   Genes: PAPSS2 or PAPSS1
   KEGG R04929

9. Selenomethionine:tRNAMet ligase (AMP-forming), EC 6.1.1.10
   diphosphate(3-) + AMP + Sem-tRNA(Met) <-> L-selenomethionine + ATP + tRNA(Met)  (intracellular)
   Genes: MARS1 or MARS2
   KEGG R04773

10. Selenomethionine methanethiol-lyase (deaminating), EC 4.4.1.1, 4.4.1.11
   NH4(+) + 2-oxobutanoate + methylselenol <-> L-selenomethionine + H2O  (intracellular)
   Genes: CTH
   KEGG R04770

11. 5-methyltetrahydropteroyltri-L-glutamate:L-selenohomocysteine Se-methyltransferase, EC 2.1.1.13, 2.1.1.14
   5 H(+) + L-selenomethionine + tetrahydropteroyltri-L-glutamate(4-) <-> 5 H(+) + selenohomocysteine + 5-methyltetrahydropteroyltri-L-glutamate(4-)  (intracellular)
   Genes: MTR
   KEGG R09365

12. Se-methyl-L-selenocysteine methaneselenol-lyase (deaminating; pyruvate-forming), EC 4.4.1.16
   H2O + Se-methyl-L-selenocysteine zwitterion <-> NH4(+) + pyruvate + methylselenol  (intracellular)
   Genes: SCLY
   KEGG R09366

13. methaneselenol:NADP+ oxidoreductase, EC 1.8.1.9
   2 H2O + 2 NADP(+) + methylselenol <-> 2 H(+) + Methylselenic acid + 2 NADPH  (intracellular)
   Genes: TXNRD2 or TXNRD3 or TXNRD1
   KEGG R09372

14. S-adenosyl-L-methionine:dimethyl-selenide Se-methyltransferase, EC 2.1.1.96
   S-adenosyl-L-homocysteine + Trimethylselenonium <-> S-adenosyl-L-methionine + dimethyl selenide  (intracellular)
   Genes: INMT
   KEGG R09370

Subsystem: Selenocompound metabolism